Metabolic pathways - Modestobacter italicus (part 3 of 8)
KEGG pathway mmar01100
Organism: Modestobacter italicus (Prokaryotes > Bacteria > Actinomycetota > Modestobacter)
Derived from the reference map by orthology, which does not show that the pathway is active here.

Lipoic acid biosynthesis, plants and bacteria, octanoyl-ACP => dihydrolipoyl-E2/H (module M00881, complete in this genome):
2) [Lipoyl-carrier protein E2]-N6-octanoyl-L-lysine <=> Enzyme N6-(dihydrolipoyl)lysine. [Lipoyl-carrier protein E2]-N6-octanoyl-L-lysine + [Fe-S] cluster scaffold protein carrying a [4Fe-4S]2+ cluster + 2 S-Adenosyl-L-methionine + 2 Reduced [2Fe-2S] ferredoxin + 8 H+ <=> Enzyme N6-(dihydrolipoyl)lysine + [Fe-S] cluster scaffold protein + 2 Hydrogen sulfide + 4 Fe2+ + 2 L-Methionine + 2 5'-Deoxyadenosine + 2 Oxidized [2Fe-2S] ferredoxin (R12423, EC 2.8.1.8). Catalysed by lipoyl synthase: lipA (MODMU_1966).
3) From the substrate of step 1: Octanoyl-[acp] <=> [Glycine cleavage system H]-N6-octanoyl-L-lysine. Octanoyl-[acp] + Glycine cleavage system H <=> [Glycine cleavage system H]-N6-octanoyl-L-lysine + Acyl-carrier protein (R12428, EC 2.3.1.181). Catalysed by lipoyl(octanoyl) transferase: lipB.
4) [Glycine cleavage system H]-N6-octanoyl-L-lysine <=> Dihydrolipoylprotein. [Glycine cleavage system H]-N6-octanoyl-L-lysine + [Fe-S] cluster scaffold protein carrying a [4Fe-4S]2+ cluster + 2 S-Adenosyl-L-methionine + 2 Reduced [2Fe-2S] ferredoxin + 8 H+ <=> Dihydrolipoylprotein + [Fe-S] cluster scaffold protein + 2 Hydrogen sulfide + 4 Fe2+ + 2 L-Methionine + 2 5'-Deoxyadenosine + 2 Oxidized [2Fe-2S] ferredoxin (R12424, EC 2.8.1.8). Catalysed by lipoyl synthase: lipA.

Thiamine salvage pathway, HMP/HET => TMP (module M00899, complete in this genome):
1) 5-(2-Hydroxyethyl)-4-methylthiazole <=> 4-Methyl-5-(2-phosphooxyethyl)thiazole. ATP + 5-(2-Hydroxyethyl)-4-methylthiazole <=> ADP + 4-Methyl-5-(2-phosphooxyethyl)thiazole (R04448, EC 2.7.1.50). Catalysed by hydroxyethylthiazole kinase: thiM (MODMU_5554).
2) New starting compound: 4-Amino-5-hydroxymethyl-2-methylpyrimidine <=> 4-Amino-2-methyl-5-(phosphooxymethyl)pyrimidine. ATP + 4-Amino-5-hydroxymethyl-2-methylpyrimidine <=> ADP + 4-Amino-2-methyl-5-(phosphooxymethyl)pyrimidine (R03471, EC 2.7.1.49). Catalysed by hydroxymethylpyrimidine/phosphomethylpyrimidine kinase: thiD (MODMU_5556).
3) 4-Amino-2-methyl-5-(phosphooxymethyl)pyrimidine <=> 4-Amino-5-hydroxymethyl-2-methylpyrimidine diphosphate. ATP + 4-Amino-2-methyl-5-(phosphooxymethyl)pyrimidine <=> ADP + 4-Amino-5-hydroxymethyl-2-methylpyrimidine diphosphate (R04509, EC 2.7.4.7). Catalysed by hydroxymethylpyrimidine/phosphomethylpyrimidine kinase: thiD.
4) 4-Amino-5-hydroxymethyl-2-methylpyrimidine diphosphate + 4-Methyl-5-(2-phosphooxyethyl)thiazole <=> Thiamin monophosphate. 4-Amino-5-hydroxymethyl-2-methylpyrimidine diphosphate + 4-Methyl-5-(2-phosphooxyethyl)thiazole <=> Diphosphate + Thiamin monophosphate (R03223, EC 2.5.1.3). Catalysed by thiamine-phosphate pyrophosphorylase: thiE (MODMU_5555).

Serine biosynthesis, glycerate-3P => serine (module M00020, complete in this genome):
1) 3-Phospho-D-glycerate <=> 3-Phosphonooxypyruvate. 3-Phospho-D-glycerate + NAD+ <=> 3-Phosphonooxypyruvate + NADH + H+ (R01513, EC 1.1.1.95). Catalysed by D-3-phosphoglycerate dehydrogenase / 2-oxoglutarate reductase: serA (MODMU_4476).
2) 3-Phosphonooxypyruvate <=> O-Phospho-L-serine. O-Phospho-L-serine + 2-Oxoglutarate <=> 3-Phosphonooxypyruvate + L-Glutamate (R04173, EC 2.6.1.52). Catalysed by phosphoserine aminotransferase: serC (MODMU_0878).
3) O-Phospho-L-serine <=> L-Serine. O-Phospho-L-serine + H2O <=> L-Serine + Orthophosphate (R00582, EC 3.1.3.3). Catalysed by phosphoserine phosphatase: serB (MODMU_1384).

C10-C20 isoprenoid biosynthesis, bacteria (module M00364, complete in this genome):
1) Dimethylallyl diphosphate + Isopentenyl diphosphate <=> Geranyl diphosphate. Dimethylallyl diphosphate + Isopentenyl diphosphate <=> Diphosphate + Geranyl diphosphate (R01658, EC 2.5.1.1). Catalysed by geranylgeranyl diphosphate synthase, type I: idsA (MODMU_3498).
2) Geranyl diphosphate + Isopentenyl diphosphate <=> trans,trans-Farnesyl diphosphate. Geranyl diphosphate + Isopentenyl diphosphate <=> Diphosphate + trans,trans-Farnesyl diphosphate (R02003, EC 2.5.1.10). Catalysed by geranylgeranyl diphosphate synthase, type I: idsA.
3) trans,trans-Farnesyl diphosphate + Isopentenyl diphosphate <=> Geranylgeranyl diphosphate. trans,trans-Farnesyl diphosphate + Isopentenyl diphosphate <=> Diphosphate + Geranylgeranyl diphosphate (R02061, EC 2.5.1.29). Catalysed by geranylgeranyl diphosphate synthase, type I: idsA.

Proline biosynthesis, glutamate => proline (module M00015, complete in this genome):
1) L-Glutamate <=> L-Glutamyl 5-phosphate. ATP + L-Glutamate <=> ADP + L-Glutamyl 5-phosphate (R00239, EC 2.7.2.11). Catalysed by glutamate 5-kinase: proB (MODMU_1726).
2) L-Glutamyl 5-phosphate <=> L-Glutamate 5-semialdehyde. L-Glutamate 5-semialdehyde + Orthophosphate + NADP+ <=> L-Glutamyl 5-phosphate + NADPH + H+ (R03313, EC 1.2.1.41). Catalysed by glutamate-5-semialdehyde dehydrogenase: proA (MODMU_1729).
3) L-Glutamate 5-semialdehyde <=> (S)-1-Pyrroline-5-carboxylate. L-Glutamate 5-semialdehyde <=> (S)-1-Pyrroline-5-carboxylate + H2O (R03314). Non-enzymatic.
4) (S)-1-Pyrroline-5-carboxylate <=> L-Proline. L-Proline + NADP+ <=> (S)-1-Pyrroline-5-carboxylate + NADPH + H+ (R01251, EC 1.5.1.2). Catalysed by pyrroline-5-carboxylate reductase: proC (MODMU_5006).

Acylglycerol degradation (module M00098, complete in this genome):
1) Triacylglycerol <=> 1,2-Diacyl-sn-glycerol. Triacylglycerol + H2O <=> 1,2-Diacyl-sn-glycerol + Fatty acid (R02250, EC 3.1.1.3). Catalysed by triacylglycerol lipase: estB (MODMU_3491), MODMU_4837.
2) 1,2-Diacyl-sn-glycerol <=> 1-Acylglycerol. 1,2-Diacyl-sn-glycerol + H2O <=> 1-Acylglycerol + Fatty acid (R02687, EC 3.1.1.3). Catalysed by triacylglycerol lipase: estB, MODMU_4837.
3) 1-Acylglycerol <=> Glycerol. 1-Acylglycerol + H2O <=> Glycerol + Fatty acid (R01351, EC 3.1.1.23). Catalysed by acylglycerol lipase: MODMU_2326.

Propanoyl-CoA metabolism, propanoyl-CoA => succinyl-CoA (module M00741, complete in this genome):
1) Propanoyl-CoA <=> (S)-Methylmalonyl-CoA. ATP + Propanoyl-CoA + HCO3- <=> ADP + Orthophosphate + (S)-Methylmalonyl-CoA (R01859, EC 6.4.1.3). Catalysed by propionyl-CoA carboxylase beta subunit: MODMU_4765; acetyl-CoA/propionyl-CoA/long-chain acyl-CoA carboxylase, biotin carboxylase, biotin carboxyl carrier protein: bccA; acetyl-CoA/propionyl-CoA carboxylase carboxyl transferase subunit: pccB; acyl-CoA carboxylase epsilon subunit: MODMU_4766.
2) (S)-Methylmalonyl-CoA <=> (R)-Methylmalonyl-CoA. (R)-Methylmalonyl-CoA <=> (S)-Methylmalonyl-CoA (R02765, EC 5.1.99.1). Catalysed by methylmalonyl-CoA/ethylmalonyl-CoA epimerase: mce (MODMU_4521).
3) (R)-Methylmalonyl-CoA <=> Succinyl-CoA (R00833, EC 5.4.99.2). Catalysed by methylmalonyl-CoA mutase: mutB (MODMU_4779), mutA (MODMU_4780).

Pyruvate oxidation, pyruvate => acetyl-CoA (module M00307, complete in this genome):
1) Pyruvate + Thiamin diphosphate => 2-(alpha-Hydroxyethyl)thiamine diphosphate. Pyruvate + Thiamin diphosphate <=> 2-(alpha-Hydroxyethyl)thiamine diphosphate + CO2 (R00014, EC 1.2.4.1, 2.2.1.6). Catalysed by pyruvate dehydrogenase E1 component: aceE (MODMU_1853); acetolactate synthase I/II/III large subunit: MODMU_1205, ilvI; acetolactate synthase I/III small subunit: ilvH.
2) 2-(alpha-Hydroxyethyl)thiamine diphosphate + Enzyme N6-(lipoyl)lysine <=> [Dihydrolipoyllysine-residue acetyltransferase] S-acetyldihydrolipoyllysine + Thiamin diphosphate (R03270, EC 1.2.4.1). Catalysed by pyruvate dehydrogenase E1 component: aceE.
3) [Dihydrolipoyllysine-residue acetyltransferase] S-acetyldihydrolipoyllysine => Acetyl-CoA + Enzyme N6-(dihydrolipoyl)lysine. Acetyl-CoA + Enzyme N6-(dihydrolipoyl)lysine <=> CoA + [Dihydrolipoyllysine-residue acetyltransferase] S-acetyldihydrolipoyllysine (R02569, EC 2.3.1.12). Catalysed by pyruvate dehydrogenase E2 component (dihydrolipoyllysine-residue acetyltransferase): sucB (MODMU_3550).
Alternative to steps 1-3: Pyruvate <=> Acetyl-CoA. Pyruvate + CoA + NAD+ <=> Acetyl-CoA + CO2 + NADH + H+ (R00209, EC 1.2.1.104). Catalysed by pyruvate dehydrogenase E1 component: aceE; dihydrolipoyl dehydrogenase: MODMU_1659, bfmBC; pyruvate dehydrogenase E2 component (dihydrolipoyllysine-residue acetyltransferase): sucB. Alternatively: 2 Reduced ferredoxin + Acetyl-CoA + CO2 + 2 H+ <=> 2 Oxidized ferredoxin + Pyruvate + CoA (R01196, EC 1.2.7.11). Catalysed by 2-oxoglutarate/2-oxoacid ferredoxin oxidoreductase subunit alpha: korA; 2-oxoglutarate/2-oxoacid ferredoxin oxidoreductase subunit beta: korB.
4) Enzyme N6-(dihydrolipoyl)lysine <=> Enzyme N6-(lipoyl)lysine. Reaction R07618 (MODMU_1659, bfmBC), as in step 6 of module M00009.

Phosphatidylethanolamine (PE) biosynthesis, PA => PS => PE (module M00093, complete in this genome):
1) Phosphatidate <=> CDP-diacylglycerol. CTP + Phosphatidate <=> Diphosphate + CDP-diacylglycerol (R01799, EC 2.7.7.41). Catalysed by phosphatidate cytidylyltransferase: cdsA (MODMU_4396).
2) CDP-diacylglycerol <=> Phosphatidylserine. CDP-diacylglycerol + L-Serine <=> CMP + Phosphatidylserine (R01800, EC 2.7.8.8). Catalysed by CDP-diacylglycerol---serine O-phosphatidyltransferase: pssA (MODMU_4576).
3) Phosphatidylserine <=> Phosphatidylethanolamine. Phosphatidylserine <=> Phosphatidylethanolamine + CO2 (R02055, EC 4.1.1.65). Catalysed by phosphatidylserine decarboxylase: psd (MODMU_4575).

Arginine biosynthesis, ornithine => arginine (module M00844, complete in this genome):
1) Carbamoyl phosphate + L-Ornithine <=> L-Citrulline. Carbamoyl phosphate + L-Ornithine <=> Orthophosphate + L-Citrulline (R01398, EC 2.1.3.3). Catalysed by ornithine carbamoyltransferase: argF (MODMU_3212).
2) L-Citrulline + L-Aspartate <=> N-(L-Arginino)succinate. ATP + L-Citrulline + L-Aspartate <=> AMP + Diphosphate + N-(L-Arginino)succinate (R01954, EC 6.3.4.5). Catalysed by argininosuccinate synthase: argG (MODMU_2587).
3) N-(L-Arginino)succinate <=> L-Arginine + Fumarate. N-(L-Arginino)succinate <=> Fumarate + L-Arginine (R01086, EC 4.3.2.1). Catalysed by argininosuccinate lyase: argH (MODMU_3210).

GDP-Man biosynthesis, Fru-6P => GDP-Man (module M01000, complete in this genome):
1) D-Fructose 6-phosphate <=> D-Mannose 6-phosphate. D-Mannose 6-phosphate <=> D-Fructose 6-phosphate (R00772, EC 5.3.1.8). Catalysed by mannose-6-phosphate isomerase: manA (MODMU_1461), manA (MODMU_4690).
2) D-Mannose 6-phosphate <=> D-Mannose 1-phosphate (R01818, EC 5.4.2.8). Catalysed by phosphomannomutase: manB (MODMU_4695), MODMU_4787.
3) D-Mannose 1-phosphate <=> GDP-mannose. GTP + D-Mannose 1-phosphate <=> Diphosphate + GDP-mannose (R00885, EC 2.7.7.13). Catalysed by mannose-1-phosphate guanylyltransferase: manC (MODMU_4711).

Proline degradation, proline => glutamate (module M00970, complete in this genome):
1) L-Proline <=> (S)-1-Pyrroline-5-carboxylate. L-Proline + Quinone <=> (S)-1-Pyrroline-5-carboxylate + Hydroquinone (R01253, EC 1.5.5.2). Catalysed by proline dehydrogenase: MODMU_1431.
2) (S)-1-Pyrroline-5-carboxylate <=> L-Glutamate 5-semialdehyde. L-Glutamate 5-semialdehyde <=> (S)-1-Pyrroline-5-carboxylate + H2O (R03314). Non-enzymatic.
3) L-Glutamate 5-semialdehyde <=> L-Glutamate. L-Glutamate 5-semialdehyde + NADP+ + H2O <=> L-Glutamate + NADPH + H+ (R13148, EC 1.2.1.88). Catalysed by 1-pyrroline-5-carboxylate dehydrogenase: MODMU_1432.

UDP-GlcA/GalA biosynthesis, UDP-Glc => UDP-GlcA => UDP-GalA (module M00999, complete in this genome):
1) UDP-glucose <=> UDP-glucuronate. UDP-glucose + H2O + 2 NAD+ <=> UDP-glucuronate + 2 NADH + 2 H+ (R00286, EC 1.1.1.22). Catalysed by UDPglucose 6-dehydrogenase: rkpK (MODMU_0460), rkpK (MODMU_2684).
2) UDP-glucuronate <=> UDP-D-galacturonate (R01385, EC 5.1.3.6). Catalysed by UDP-glucuronate 4-epimerase: capI (MODMU_2687).

beta-Oxidation (module M00087, partly present):
1) Palmitoyl-CoA <=> trans-Hexadec-2-enoyl-CoA. Palmitoyl-CoA + FAD <=> trans-Hexadec-2-enoyl-CoA + FADH2 (R01279, EC 1.3.3.6, 1.3.8.7, 1.3.8.8). Catalysed by acyl-CoA oxidase: MODMU_0321; acyl-CoA dehydrogenase: MODMU_4229, MODMU_5464; long-chain-acyl-CoA dehydrogenase: MODMU_4312.
2) trans-Hexadec-2-enoyl-CoA <=> (S)-3-Hydroxyhexadecanoyl-CoA. (S)-3-Hydroxyhexadecanoyl-CoA <=> trans-Hexadec-2-enoyl-CoA + H2O (R04738, EC 4.2.1.17). Catalysed by enoyl-CoA hydratase: MODMU_5083.
3) (S)-3-Hydroxyhexadecanoyl-CoA <=> 3-Oxopalmitoyl-CoA. Reaction R04737. No gene is listed for this step.
4) 3-Oxopalmitoyl-CoA <=> Tetradecanoyl-CoA + Acetyl-CoA. Tetradecanoyl-CoA + Acetyl-CoA <=> CoA + 3-Oxopalmitoyl-CoA (R03991, EC 2.3.1.16). Catalysed by acetyl-CoA acyltransferase: fadA (MODMU_0061), fadA (MODMU_3913), MODMU_5262.
5) Tetradecanoyl-CoA <=> trans-Tetradec-2-enoyl-CoA. Tetradecanoyl-CoA + FAD <=> trans-Tetradec-2-enoyl-CoA + FADH2 (R03990, EC 1.3.3.6, 1.3.8.7, 1.3.8.8). Catalysed by acyl-CoA oxidase: MODMU_0321; acyl-CoA dehydrogenase: MODMU_4229, MODMU_5464; long-chain-acyl-CoA dehydrogenase: MODMU_4312.
6) trans-Tetradec-2-enoyl-CoA <=> (S)-3-Hydroxytetradecanoyl-CoA. (S)-3-Hydroxytetradecanoyl-CoA <=> trans-Tetradec-2-enoyl-CoA + H2O (R04740, EC 4.2.1.17). Catalysed by enoyl-CoA hydratase: MODMU_5083.
7) (S)-3-Hydroxytetradecanoyl-CoA <=> 3-Oxotetradecanoyl-CoA. Reaction R04739. No gene is listed for this step.
8) 3-Oxotetradecanoyl-CoA <=> Lauroyl-CoA + Acetyl-CoA. Lauroyl-CoA + Acetyl-CoA <=> CoA + 3-Oxotetradecanoyl-CoA (R03858, EC 2.3.1.16). Catalysed by acetyl-CoA acyltransferase: fadA, MODMU_5262.
9) Lauroyl-CoA <=> 2-trans-Dodecenoyl-CoA. Lauroyl-CoA + FAD <=> 2-trans-Dodecenoyl-CoA + FADH2 (R03857, EC 1.3.3.6, 1.3.8.7, 1.3.8.8). Catalysed by acyl-CoA oxidase: MODMU_0321; acyl-CoA dehydrogenase: MODMU_4229, MODMU_5464; long-chain-acyl-CoA dehydrogenase: MODMU_4312.
10) 2-trans-Dodecenoyl-CoA <=> (S)-3-Hydroxydodecanoyl-CoA. (S)-3-Hydroxydodecanoyl-CoA <=> 2-trans-Dodecenoyl-CoA + H2O (R04170, EC 4.2.1.17). Catalysed by enoyl-CoA hydratase: MODMU_5083.
11) (S)-3-Hydroxydodecanoyl-CoA <=> 3-Oxododecanoyl-CoA. Reaction R04741. No gene is listed for this step.
12) 3-Oxododecanoyl-CoA <=> Decanoyl-CoA + Acetyl-CoA. Decanoyl-CoA + Acetyl-CoA <=> CoA + 3-Oxododecanoyl-CoA (R04742, EC 2.3.1.16). Catalysed by acetyl-CoA acyltransferase: fadA, MODMU_5262.
13) Decanoyl-CoA <=> trans-Dec-2-enoyl-CoA. Decanoyl-CoA + FAD <=> trans-Dec-2-enoyl-CoA + FADH2 (R04754, EC 1.3.3.6, 1.3.8.7, 1.3.8.8). Catalysed by acyl-CoA oxidase: MODMU_0321; acyl-CoA dehydrogenase: MODMU_4229, MODMU_5464; long-chain-acyl-CoA dehydrogenase: MODMU_4312.
14) trans-Dec-2-enoyl-CoA <=> (S)-Hydroxydecanoyl-CoA. (S)-Hydroxydecanoyl-CoA <=> trans-Dec-2-enoyl-CoA + H2O (R04744, EC 4.2.1.17). Catalysed by enoyl-CoA hydratase: MODMU_5083.
15) (S)-Hydroxydecanoyl-CoA <=> 3-Oxodecanoyl-CoA. Reaction R04743. No gene is listed for this step.
16) 3-Oxodecanoyl-CoA <=> Octanoyl-CoA + Acetyl-CoA. Octanoyl-CoA + Acetyl-CoA <=> CoA + 3-Oxodecanoyl-CoA (R03778, EC 2.3.1.16). Catalysed by acetyl-CoA acyltransferase: fadA, MODMU_5262.
17) Octanoyl-CoA <=> trans-Oct-2-enoyl-CoA. Octanoyl-CoA + FAD <=> trans-Oct-2-enoyl-CoA + FADH2 (R03777, EC 1.3.3.6, 1.3.8.7, 1.3.8.8). Catalysed by acyl-CoA oxidase: MODMU_0321; acyl-CoA dehydrogenase: MODMU_4229, MODMU_5464; long-chain-acyl-CoA dehydrogenase: MODMU_4312.
18) trans-Oct-2-enoyl-CoA <=> (S)-3-Hydroxyoctanoyl-CoA. (S)-3-Hydroxyoctanoyl-CoA <=> trans-Oct-2-enoyl-CoA + H2O (R04746, EC 4.2.1.17). Catalysed by enoyl-CoA hydratase: MODMU_5083.
19) (S)-3-Hydroxyoctanoyl-CoA <=> 3-Oxooctanoyl-CoA. Reaction R04745. No gene is listed for this step.
20) 3-Oxooctanoyl-CoA <=> Hexanoyl-CoA + Acetyl-CoA. Hexanoyl-CoA + Acetyl-CoA <=> CoA + 3-Oxooctanoyl-CoA (R04747, EC 2.3.1.16). Catalysed by acetyl-CoA acyltransferase: fadA, MODMU_5262.
21) Hexanoyl-CoA <=> trans-Hex-2-enoyl-CoA. Hexanoyl-CoA + FAD <=> trans-Hex-2-enoyl-CoA + FADH2 (R04751, EC 1.3.3.6, 1.3.8.7, 1.3.8.8). Catalysed by acyl-CoA oxidase: MODMU_0321; acyl-CoA dehydrogenase: MODMU_4229, MODMU_5464; long-chain-acyl-CoA dehydrogenase: MODMU_4312.
22) trans-Hex-2-enoyl-CoA <=> (S)-Hydroxyhexanoyl-CoA. (S)-Hydroxyhexanoyl-CoA <=> trans-Hex-2-enoyl-CoA + H2O (R04749, EC 4.2.1.17). Catalysed by enoyl-CoA hydratase: MODMU_5083.
23) (S)-Hydroxyhexanoyl-CoA <=> 3-Oxohexanoyl-CoA. Reaction R04748. No gene is listed for this step.
24) 3-Oxohexanoyl-CoA <=> Butanoyl-CoA + Acetyl-CoA. Acetyl-CoA + Butanoyl-CoA <=> CoA + 3-Oxohexanoyl-CoA (R01177, EC 2.3.1.16, 2.3.1.9). Catalysed by acetyl-CoA C-acetyltransferase: fadI (MODMU_0323), fadA (MODMU_0982), phbA (MODMU_4009), MODMU_4520; acetyl-CoA acyltransferase: fadA, MODMU_5262.
25) Butanoyl-CoA <=> Crotonoyl-CoA. Butanoyl-CoA + FAD <=> FADH2 + Crotonoyl-CoA (R01175, EC 1.3.3.6, 1.3.8.7). Catalysed by acyl-CoA oxidase: MODMU_0321; acyl-CoA dehydrogenase: MODMU_4229, MODMU_5464.
26) Crotonoyl-CoA <=> (S)-3-Hydroxybutanoyl-CoA. (S)-3-Hydroxybutanoyl-CoA <=> Crotonoyl-CoA + H2O (R03026, EC 4.2.1.150, 4.2.1.17). Catalysed by enoyl-CoA hydratase: MODMU_5083; short-chain-enoyl-CoA hydratase: caiD (MODMU_1436), MODMU_5167.
27) (S)-3-Hydroxybutanoyl-CoA <=> Acetoacetyl-CoA. Reaction R01975. No gene is listed for this step.
28) Acetoacetyl-CoA <=> Acetyl-CoA. 2 Acetyl-CoA <=> CoA + Acetoacetyl-CoA (R00238, EC 2.3.1.16, 2.3.1.9). Catalysed by acetyl-CoA C-acetyltransferase: fadI, fadA, phbA, MODMU_4520; acetyl-CoA acyltransferase: fadA, MODMU_5262.

Reductive citrate cycle (Arnon-Buchanan cycle) (module M00173, partly present):
1) Acetyl-CoA <=> Pyruvate. Reaction R01196 (korA, korB), as in the alternative to steps 1-3 of module M00307.
2) Pyruvate <=> Phosphoenolpyruvate. ATP + Pyruvate + H2O <=> AMP + Phosphoenolpyruvate + Orthophosphate (R00199, EC 2.7.9.2). Catalysed by pyruvate, water dikinase: ppsA (MODMU_2350), pps (MODMU_2676).
3) Phosphoenolpyruvate <=> Oxaloacetate. Orthophosphate + Oxaloacetate <=> H2O + Phosphoenolpyruvate + CO2 (R00345, EC 4.1.1.31). Catalysed by phosphoenolpyruvate carboxylase: ppc (MODMU_0888).
Alternative to steps 2-3: Pyruvate <=> Oxaloacetate. ATP + Pyruvate + HCO3- <=> ADP + Orthophosphate + Oxaloacetate (R00344, EC 6.4.1.1). Catalysed by pyruvate carboxylase: MODMU_3077, pyc (MODMU_5300).
4) Oxaloacetate <=> (S)-Malate. Reaction R00342 (mdh), as in step 10 of module M00009.
5) (S)-Malate <=> Fumarate. Reaction R01082 (fumC), as in step 9 of module M00009.
6) Fumarate <=> Succinate. Reaction R02164 (sdhA, MODMU_2424, sdhB, MODMU_2423, sdhC), as in step 8 of module M00009.
7) Succinate <=> Succinyl-CoA. Reaction R00405 (sucD, sucC), as in step 7 of module M00009.
8) Succinyl-CoA <=> 2-Oxoglutarate. Reaction R01197 (korA, korB), as in the alternative to steps 4-5 of module M00009.
9) 2-Oxoglutarate <=> Isocitrate. Reaction R00267 (icd), as in step 3 of module M00009.
10) Isocitrate <=> cis-Aconitate. Reaction R01900 (acnA), as in step 2 of module M00009.
11) cis-Aconitate <=> Citrate. Reaction R01325 (acnA), as in step 2 of module M00009.
12) Citrate <=> (3S)-Citryl-CoA. Reaction R01322. No gene is listed for this step.
13) (3S)-Citryl-CoA <=> Oxaloacetate + Acetyl-CoA. Reaction R00354. No gene is listed for this step.

Cobalamin biosynthesis, aerobic, uroporphyrinogen III => precorrin 2 => cobyrinate a,c-diamide (module M00925, partly present):
1) Uroporphyrinogen III <=> Precorrin 2. Reaction R03194 (cysG, hemD), as in step 6 of module M00846.
2) Precorrin 2 <=> Precorrin 3A. S-Adenosyl-L-methionine + Precorrin 2 <=> S-Adenosyl-L-homocysteine + Precorrin 3A + H+ (R03948, EC 2.1.1.130). Catalysed by precorrin-2 C20-methyltransferase / precorrin-3B C17-methyltransferase: cobIJ (MODMU_0655).
3) Precorrin 3A <=> Precorrin 3B. Precorrin 3A + Oxygen + NADH + H+ <=> Precorrin 3B + NAD+ + H2O (R05217, EC 1.14.13.83). Catalysed by precorrin-3B synthase: cobG (MODMU_0657).
4) Precorrin 3B <=> Precorrin 4. S-Adenosyl-L-methionine + Precorrin 3B <=> S-Adenosyl-L-homocysteine + Precorrin 4 (R05180, EC 2.1.1.131). Catalysed by precorrin-2 C20-methyltransferase / precorrin-3B C17-methyltransferase: cobIJ.
5) Precorrin 4 <=> Precorrin 5. S-Adenosyl-L-methionine + Precorrin 4 <=> S-Adenosyl-L-homocysteine + Precorrin 5 (R05181, EC 2.1.1.133). Catalysed by precorrin-4/cobalt-precorrin-4 C11-methyltransferase: cobM (MODMU_0645).
6) Precorrin 5 <=> Precorrin 6X. Reaction R05219. No gene is listed for this step.
7) Precorrin 6X <=> Precorrin 6Y. Precorrin 6Y + NADP+ <=> Precorrin 6X + NADPH + H+ (R05150, EC 1.3.1.54). Catalysed by precorrin-6A/cobalt-precorrin-6A reductase: cobK (MODMU_0647).
8) Precorrin 6Y <=> Precorrin 8X. 2 S-Adenosyl-L-methionine + Precorrin 6Y <=> 2 S-Adenosyl-L-homocysteine + Precorrin 8X + CO2 (R05149, EC 2.1.1.132). Catalysed by precorrin-6B C5,15-methyltransferase / cobalt-precorrin-6B C5,C15-methyltransferase: cobL (MODMU_0644).
9) Precorrin 8X <=> Hydrogenobyrinate (R05177, EC 5.4.99.61). Catalysed by precorrin-8X/cobalt-precorrin-8 methylmutase: cobH (MODMU_0656).
10) Hydrogenobyrinate <=> Hydrogenobyrinate a,c diamide. Hydrogenobyrinate + 2 L-Glutamine + 2 ATP + 2 H2O <=> Hydrogenobyrinate a,c diamide + 2 Orthophosphate + 2 L-Glutamate + 2 ADP (R05224, EC 6.3.5.9). Catalysed by cobyrinic acid a,c-diamide synthase: cobB (MODMU_0624).
11) Hydrogenobyrinate a,c diamide <=> Cob(II)yrinate a,c diamide. Hydrogenobyrinate a,c diamide + Cobalt ion + ATP + H2O <=> Cob(II)yrinate a,c diamide + Orthophosphate + ADP + H+ (R05227, EC 6.6.1.2). Catalysed by cobaltochelatase CobN: cobN (MODMU_0665).

Heme biosynthesis, plants and bacteria, glutamate => heme (module M00121, partly present):
1) L-Glutamate <=> L-Glutamyl-tRNA(Glu). tRNA(Glu) + L-Glutamate + ATP <=> L-Glutamyl-tRNA(Glu) + Diphosphate + AMP (R05578, EC 6.1.1.17). Catalysed by glutamyl-tRNA synthetase: gltX (MODMU_4469).
2) L-Glutamyl-tRNA(Glu) <=> (S)-4-Amino-5-oxopentanoate. Reaction R04109 (hemA), as in step 1 of module M00926.
3) (S)-4-Amino-5-oxopentanoate <=> 5-Aminolevulinate. Reaction R02272 (hemL), as in step 2 of module M00926.
4) 5-Aminolevulinate <=> Porphobilinogen. Reaction R00036 (hemB), as in step 3 of module M00926.
5) Porphobilinogen <=> Hydroxymethylbilane. Reaction R00084 (hemC), as in step 4 of module M00926.
6) Hydroxymethylbilane <=> Uroporphyrinogen III. Reaction R03165 (MODMU_3230, hemD), as in step 5 of module M00926.
7) Uroporphyrinogen III <=> Coproporphyrinogen III. Reaction R03197 (hemE), as in step 6 of module M00926.
8) Coproporphyrinogen III <=> Protoporphyrinogen IX. Reaction R03220 or R06895. No gene is listed for this step.
9) Protoporphyrinogen IX <=> Protoporphyrin. Protoporphyrinogen IX + 3 Oxygen <=> Protoporphyrin + 3 Hydrogen peroxide (R03222, EC 1.3.3.4). Catalysed by protoporphyrinogen/coproporphyrinogen III oxidase: hemY.
10) Protoporphyrin <=> Heme. Protoporphyrin + Fe2+ <=> Heme + 2 H+ (R00310, EC 4.98.1.1). Catalysed by protoporphyrin/coproporphyrin ferrochelatase: hemH.

Phenylacetate degradation, phenylaxetate => acetyl-CoA/succinyl-CoA (module M00878, partly present):
1) Phenylacetic acid <=> Phenylacetyl-CoA. ATP + Phenylacetic acid + CoA <=> AMP + Diphosphate + Phenylacetyl-CoA (R02539, EC 6.2.1.30). Catalysed by phenylacetate-CoA ligase: paaK (MODMU_2295).
2) Phenylacetyl-CoA <=> 2-(1,2-Epoxy-1,2-dihydrophenyl)acetyl-CoA. Phenylacetyl-CoA + Oxygen + NADPH + H+ <=> 2-(1,2-Epoxy-1,2-dihydrophenyl)acetyl-CoA + H2O + NADP+ (R09838, EC 1.14.13.149). Catalysed by ring-1,2-phenylacetyl-CoA epoxidase subunit PaaA: paaA (MODMU_2294); ring-1,2-phenylacetyl-CoA epoxidase subunit PaaB: paaB (MODMU_2293); ring-1,2-phenylacetyl-CoA epoxidase subunit PaaC: paaC (MODMU_2292); ring-1,2-phenylacetyl-CoA epoxidase subunit PaaD: paaD (MODMU_2291); ring-1,2-phenylacetyl-CoA epoxidase subunit PaaE: paaE (MODMU_2290).
3) 2-(1,2-Epoxy-1,2-dihydrophenyl)acetyl-CoA <=> 2-Oxepin-2(3H)-ylideneacetyl-CoA (R09837, EC 5.3.3.18). Catalysed by 2-(1,2-epoxy-1,2-dihydrophenyl)acetyl-CoA isomerase: fadB (MODMU_0043), MODMU_0937.
4) 2-Oxepin-2(3H)-ylideneacetyl-CoA <=> 3-Oxo-5,6-dehydrosuberyl-CoA semialdehyde. 2-Oxepin-2(3H)-ylideneacetyl-CoA + H2O <=> 3-Oxo-5,6-dehydrosuberyl-CoA semialdehyde (R09836, EC 3.3.2.12). Catalysed by oxepin-CoA hydrolase / 3-oxo-5,6-dehydrosuberyl-CoA semialdehyde dehydrogenase: paaZ (MODMU_2297).
5) 3-Oxo-5,6-dehydrosuberyl-CoA semialdehyde <=> 3-Oxo-5,6-dehydrosuberyl-CoA. 3-Oxo-5,6-dehydrosuberyl-CoA semialdehyde + NADP+ + H2O <=> 3-Oxo-5,6-dehydrosuberyl-CoA + NADPH + H+ (R09820, EC 1.2.1.91). Catalysed by oxepin-CoA hydrolase / 3-oxo-5,6-dehydrosuberyl-CoA semialdehyde dehydrogenase: paaZ.
6) 3-Oxo-5,6-dehydrosuberyl-CoA <=> 5-Carboxy-2-pentenoyl-CoA. 3-Oxo-5,6-dehydrosuberyl-CoA + CoA <=> 5-Carboxy-2-pentenoyl-CoA + Acetyl-CoA (R09839, EC 2.3.1.223). Catalysed by 2-(1,2-epoxy-1,2-dihydrophenyl)acetyl-CoA isomerase: fadB, MODMU_0937.
7) 5-Carboxy-2-pentenoyl-CoA <=> (3S)-3-Hydroxyadipyl-CoA. 5-Carboxy-2-pentenoyl-CoA + H2O <=> (3S)-3-Hydroxyadipyl-CoA (R06942, EC 4.2.1.17). Catalysed by enoyl-CoA hydratase: MODMU_5083.
8) (3S)-3-Hydroxyadipyl-CoA <=> 3-Oxoadipyl-CoA. (3S)-3-Hydroxyadipyl-CoA + NAD+ <=> 3-Oxoadipyl-CoA + NADH + H+ (R06941, EC 1.1.1.157). Catalysed by 3-hydroxybutyryl-CoA dehydrogenase: mmgB (MODMU_0044), MODMU_4527.
9) 3-Oxoadipyl-CoA <=> Succinyl-CoA. Succinyl-CoA + Acetyl-CoA <=> CoA + 3-Oxoadipyl-CoA (R00829, EC 2.3.1.16). Catalysed by acetyl-CoA acyltransferase: fadA, MODMU_5262.

Riboflavin biosynthesis, plants and bacteria, GTP => riboflavin/FMN/FAD (module M00125, partly present):
1) GTP <=> 2,5-Diamino-6-(5-phospho-D-ribosylamino)pyrimidin-4(3H)-one. GTP + 4 H2O <=> Formate + 2,5-Diamino-6-(5-phospho-D-ribosylamino)pyrimidin-4(3H)-one + 2 Orthophosphate (R00425, EC 3.5.4.25). Catalysed by 3,4-dihydroxy 2-butanone 4-phosphate synthase / GTP cyclohydrolase II: ribBA (MODMU_3298).
2) 2,5-Diamino-6-(5-phospho-D-ribosylamino)pyrimidin-4(3H)-one <=> 5-Amino-6-(5'-phosphoribosylamino)uracil. 2,5-Diamino-6-(5-phospho-D-ribosylamino)pyrimidin-4(3H)-one + H2O <=> 5-Amino-6-(5'-phosphoribosylamino)uracil + Ammonia (R03459, EC 3.5.4.26). Catalysed by diaminohydroxyphosphoribosylaminopyrimidine deaminase / 5-amino-6-(5-phosphoribosylamino)uracil reductase: ribD (MODMU_3300).
3) 5-Amino-6-(5'-phosphoribosylamino)uracil <=> 5-Amino-6-(5'-phospho-D-ribitylamino)uracil. 5-Amino-6-(5'-phospho-D-ribitylamino)uracil + NADP+ <=> 5-Amino-6-(5'-phosphoribosylamino)uracil + NADPH + H+ (R03458, EC 1.1.1.193). Catalysed by diaminohydroxyphosphoribosylaminopyrimidine deaminase / 5-amino-6-(5-phosphoribosylamino)uracil reductase: ribD.
4) 5-Amino-6-(5'-phospho-D-ribitylamino)uracil <=> 5-Amino-6-(1-D-ribitylamino)uracil. Reaction R07280. No gene is listed for this step.
5) New starting compound: D-Ribulose 5-phosphate <=> L-3,4-Dihydroxybutan-2-one 4-phosphate. D-Ribulose 5-phosphate <=> L-3,4-Dihydroxybutan-2-one 4-phosphate + Formate (R07281, EC 4.1.99.12). Catalysed by 3,4-dihydroxy 2-butanone 4-phosphate synthase / GTP cyclohydrolase II: ribBA.
6) 5-Amino-6-(1-D-ribitylamino)uracil + L-3,4-Dihydroxybutan-2-one 4-phosphate <=> 6,7-Dimethyl-8-(D-ribityl)lumazine. 5-Amino-6-(1-D-ribitylamino)uracil + L-3,4-Dihydroxybutan-2-one 4-phosphate <=> 6,7-Dimethyl-8-(D-ribityl)lumazine + 2 H2O + Orthophosphate (R04457, EC 2.5.1.78). Catalysed by 6,7-dimethyl-8-ribityllumazine synthase: ribH (MODMU_3297).
7) 6,7-Dimethyl-8-(D-ribityl)lumazine <=> Riboflavin. 2 6,7-Dimethyl-8-(D-ribityl)lumazine <=> Riboflavin + 5-Amino-6-(1-D-ribitylamino)uracil (R00066, EC 2.5.1.9). Catalysed by riboflavin synthase: ribE (MODMU_3299).
8) Riboflavin <=> FMN. ATP + Riboflavin <=> ADP + FMN (R00549, EC 2.7.1.26). Catalysed by riboflavin kinase / FMN adenylyltransferase: ribF (MODMU_4365).
9) FMN <=> FAD. ATP + FMN <=> Diphosphate + FAD (R00161, EC 2.7.7.2). Catalysed by riboflavin kinase / FMN adenylyltransferase: ribF.

Deoxyribonucleotide biosynthesis, ADP/GDP/CDP/UDP => dATP/dGTP/dCTP/dUTP (module M00053, partly present):
1) ADP <=> dADP. dADP + Thioredoxin disulfide + H2O <=> Thioredoxin + ADP (R02017, EC 1.17.4.1). Catalysed by ribonucleoside-diphosphate reductase alpha chain: nrdJ (MODMU_4282).
2) dADP <=> dATP. ATP + dADP <=> ADP + dATP (R01137, EC 2.7.4.6). Catalysed by nucleoside-diphosphate kinase: ndk.
3) New starting compound: GDP <=> dGDP. dGDP + Thioredoxin disulfide + H2O <=> GDP + Thioredoxin (R02019, EC 1.17.4.1). Catalysed by ribonucleoside-diphosphate reductase alpha chain: nrdJ.
4) dGDP <=> dGTP. ATP + dGDP <=> ADP + dGTP (R01857, EC 2.7.4.6). Catalysed by nucleoside-diphosphate kinase: ndk.
5) New starting compound: CDP <=> dCDP. dCDP + Thioredoxin disulfide + H2O <=> Thioredoxin + CDP (R02024, EC 1.17.4.1). Catalysed by ribonucleoside-diphosphate reductase alpha chain: nrdJ.
6) dCDP <=> dCTP. ATP + dCDP <=> ADP + dCTP (R02326, EC 2.7.4.6). Catalysed by nucleoside-diphosphate kinase: ndk.
7) New starting compound: UDP <=> dUDP. dUDP + Thioredoxin disulfide + H2O <=> Thioredoxin + UDP (R02018, EC 1.17.4.1). Catalysed by ribonucleoside-diphosphate reductase alpha chain: nrdJ.
8) dUDP <=> dUTP. ATP + dUDP <=> ADP + dUTP (R02331, EC 2.7.4.6). Catalysed by nucleoside-diphosphate kinase: ndk.

Menaquinone biosynthesis, chorismate (+ polyprenyl-PP) => menaquinol (module M00116, partly present):
1) Chorismate <=> Isochorismate (R01717, EC 5.4.4.2). Catalysed by menaquinone-specific isochorismate synthase: entC (MODMU_4975).
2) Isochorismate <=> 2-Succinyl-5-enolpyruvyl-6-hydroxy-3-cyclohexene-1-carboxylate. Isochorismate + 2-Oxoglutarate <=> 2-Succinyl-5-enolpyruvyl-6-hydroxy-3-cyclohexene-1-carboxylate + CO2 (R08165, EC 2.2.1.9). Catalysed by 2-succinyl-5-enolpyruvyl-6-hydroxy-3-cyclohexene-1-carboxylate synthase: menD (MODMU_4977).
3) 2-Succinyl-5-enolpyruvyl-6-hydroxy-3-cyclohexene-1-carboxylate <=> (1R,6R)-6-Hydroxy-2-succinylcyclohexa-2,4-diene-1-carboxylate. Reaction R08166. No gene is listed for this step.
4) (1R,6R)-6-Hydroxy-2-succinylcyclohexa-2,4-diene-1-carboxylate <=> 2-Succinylbenzoate. 2-Succinylbenzoate + H2O <=> (1R,6R)-6-Hydroxy-2-succinylcyclohexa-2,4-diene-1-carboxylate (R04031, EC 4.2.1.113). Catalysed by o-succinylbenzoate synthase: menC (MODMU_2861), menC (MODMU_4978).
5) 2-Succinylbenzoate <=> 2-Succinylbenzoyl-CoA. ATP + 2-Succinylbenzoate + CoA <=> AMP + Diphosphate + 2-Succinylbenzoyl-CoA (R04030, EC 6.2.1.26). Catalysed by o-succinylbenzoate---CoA ligase: menE (MODMU_4981).
6) 2-Succinylbenzoyl-CoA <=> 1,4-Dihydroxy-2-naphthoyl-CoA. 2-Succinylbenzoyl-CoA <=> 1,4-Dihydroxy-2-naphthoyl-CoA + H2O (R07263, EC 4.1.3.36). Catalysed by naphthoate synthase: menB (MODMU_0386).
7) 1,4-Dihydroxy-2-naphthoyl-CoA <=> 1,4-Dihydroxy-2-naphthoate. 1,4-Dihydroxy-2-naphthoyl-CoA + H2O <=> 1,4-Dihydroxy-2-naphthoate + CoA (R07262, EC 3.1.2.28). Catalysed by 1,4-dihydroxy-2-naphthoyl-CoA hydrolase: MODMU_0916.
8) 1,4-Dihydroxy-2-naphthoate + all-trans-Polyprenyl diphosphate <=> Demethylmenaquinol. all-trans-Polyprenyl diphosphate + 1,4-Dihydroxy-2-naphthoate <=> Demethylmenaquinol + Diphosphate + CO2 (R10757, EC 2.5.1.74). Catalysed by 1,4-dihydroxy-2-naphthoate polyprenyltransferase: menA (MODMU_4982).
9) Demethylmenaquinol <=> Menaquinol. Demethylmenaquinol + S-Adenosyl-L-methionine <=> Menaquinol + S-Adenosyl-L-homocysteine (R09736, EC 2.1.1.163). Catalysed by demethylmenaquinone methyltransferase / 2-methoxy-6-polyprenyl-1,4-benzoquinol methylase: menH (MODMU_4974).
